# De Novo Triacylglycerol Biosynthesis TG(14:0/20:5(5Z,8Z,11Z,14Z,17Z)/24:1(15Z)) (SMP0073041, PW074057)

Organism: Bos taurus
Category: Metabolic

## Steps
1. NADH + Dihydroxyacetone phosphate + Hydrogen Ion => NAD + Glycerol 3-phosphate; catalyst: Glycerol-3-phosphate dehydrogenase [NAD(+)], cytoplasmic (GPD1)
2. Tetradecanoyl-CoA + Glycerol 3-phosphate => Coenzyme A + LPA(14:0/0:0); catalyst: Dihydroxyacetone phosphate acyltransferase (GNPAT)
3. Transport: LPA(14:0/0:0) [Mitochondrial Outer Membrane] => LPA(14:0/0:0) [Endoplasmic Reticulum Membrane]
4. Eicosapentaenoyl-CoA + LPA(14:0/0:0) => Coenzyme A + PA(14:0/20:5(5Z,8Z,11Z,14Z,17Z)); catalyst: 1-acyl-sn-glycerol-3-phosphate acyltransferase alpha (AGPAT1)
5. Water + PA(14:0/20:5(5Z,8Z,11Z,14Z,17Z)) => DG(14:0/20:5(5Z,8Z,11Z,14Z,17Z)/0:0) + Phosphate; catalyst: Lipin 1 (LPIN1)
6. Nervonoyl-CoA + DG(14:0/20:5(5Z,8Z,11Z,14Z,17Z)/0:0) => Coenzyme A + TG(14:0/20:5(5Z,8Z,11Z,14Z,17Z)/24:1(15Z)); catalyst: Diacylglycerol O-acyltransferase 1 (DGAT1)

## Linked pathways
Glycolysis via Dihydroxyacetone phosphate

## Proteins
Glycerol-3-phosphate dehydrogenase [NAD(+)], cytoplasmic (GPD1, Q5EA88); Dihydroxyacetone phosphate acyltransferase (GNPAT, A4IF87); Lipin 1 (LPIN1, E1BPE8); Diacylglycerol O-acyltransferase 1 (DGAT1, Q8MK44); 1-acyl-sn-glycerol-3-phosphate acyltransferase alpha (AGPAT1, Q95JH2)

## Metabolites
Coenzyme A; DG(14:0/20:5(5Z,8Z,11Z,14Z,17Z)/0:0); Dihydroxyacetone phosphate; Eicosapentaenoyl-CoA; Glycerol 3-phosphate; Hydrogen Ion; LPA(14:0/0:0); NAD; NADH; Nervonoyl-CoA; PA(14:0/20:5(5Z,8Z,11Z,14Z,17Z)); Phosphate; TG(14:0/20:5(5Z,8Z,11Z,14Z,17Z)/24:1(15Z)); Tetradecanoyl-CoA; Water

## Summary
A triglyceride (TG, triacylglycerol, TAG, or triacylglyceride) is an ester derived from glycerol and three fatty acids. Triglycerides are the main constituents of body fat in humans and other animals, as well as vegetable fat. They are also present in the blood to enable the bidirectional transference of adipose fat and blood glucose from the liver, and are a major component of human skin oils (Wikipedia). De novo biosynthesis of triglycerides is also known as the phosphatidic acid pathway, and it is mainly associated with the liver and adipose tissue. All membrane-localized enzymes are coloured dark green in the image. First, dihydroxyacetone phosphate (or glycerone phosphate) from glycolysis is used by the cytosolic enzyme glycerol-3-phosphate dehydrogenase [NAD(+)] to synthesize sn-glycerol 3-phosphate. Second, the mitochondrial outer membrane enzyme glycerol-3-phosphate acyltransferase esterifies an acyl-group to the sn-1 position of sn-glycerol 3-phosphate to form 1-acyl-sn-glycerol 3-phosphate (lysophosphatidic acid or LPA). The next three steps are localized to the endoplasmic reticulum membrane. The enzyme 1-acyl-sn-glycerol-3-phosphate acyltransferase converts LPA into phosphatidic acid (1,2-diacyl-sn-glycerol 3-phosphate) by esterifying an acyl-group to the sn-2 position of the glycerol backbone. Next, magnesium-dependent phosphatidate phosphatase catalyzes the conversion of phosphatidic acid into diacylglycerol. Last, the enzyme diacylglycerol O-acyltransferase synthesizes triacylglycerol from diacylglycerol and a fatty acyl-CoA.